Aminobenzoate degradation in Mycobacterium parascrofulaceum ATCC BAA-614
Subsystem of 525368.3 (emmamglass/ProbioticsAndWomensHealth), a genome-scale metabolic model of Mycobacterium parascrofulaceum ATCC BAA-614. It holds 10 reactions and 17 genes.
The model file names no subsystems; reactions are grouped by the subsystem or pathway that their identifiers have in BiGG, VMH, KEGG or MetaCyc, so a group may be only a fragment of its pathway.
Gene identifiers with a prefix, such as rey:O5Y_23130, appear to be sequence matches in KEGG and can belong to other species.

1. rxn07627 (rxn07627_c), EC 1.14.13.-
   Thiobenzamide + NADPH + O2 + H+ <-> Thiobenzamide S-oxide + H2O + NADP  (cytosol)
   Genes: rey:O5Y_23130 or mdr:MDOR_10930 or mpa:MAP_0180 or msa:Mycsm_05548 or mchi:AN480_03820

2. rxn07628 (rxn07628_c), EC 1.14.13.-
   Thiobenzamide S-oxide + NADPH + O2 + H+ <-> Thiobenzamide S,S-dioxide + H2O + NADP  (cytosol)
   Genes: rey:O5Y_23130 or mdr:MDOR_10930 or mpa:MAP_0180 or msa:Mycsm_05548 or mchi:AN480_03820

3. 5-carboxyvanillate 5-carboxy-lyase (vanillate-forming) (rxn16138_c)
   4-Hydroxy-5-methoxy-1,3-benzenedicarboxylate + H+ -> Vanillate + CO2  (cytosol)
   Genes: brf:E4M01_02255 or rdi:CMV14_14525

4. vanillate:oxygen oxidoreductase (demethylating) (rxn03586_c), EC 1.14.13.82
   NADH + O2 + H+ + Vanillate -> H2O + NAD + Formaldehyde + Protocatechuate  (cytosol)
   Genes: mmt:Metme_3553

5. anthranilyl-CoA,NADH:oxygen oxidoreductase (de-aromatizing) (rxn02809_c), EC 1.14.13.40
   Anthranilyl-CoA + 2 NADPH + O2 + 2 H+ -> 2-Amino-5-oxo-cyclohex-1-enecarboxy-CoA + H2O + 2 NADP  (cytosol)
   Genes: mmm:W7S_08110

6. anthranilyl-CoA,NADH:oxygen oxidoreductase (de-aromatizing) (rxn02808_c), EC 1.14.13.40
   2 NADH + O2 + 2 H+ + Anthranilyl-CoA -> 2-Amino-5-oxo-cyclohex-1-enecarboxy-CoA + H2O + 2 NAD  (cytosol)
   Genes: mmm:W7S_08110

7. Acylamide aminohydrolase (rxn03869_c), EC 3.5.1.4
   Benzamide + H2O -> NH3 + Benzoate  (cytosol)
   Genes: myo:OEM_36380 or mpa:MAP_2143 or mkn:MKAN_11480 or lagg:B0E33_10030 or mchi:AN480_07575

8. nitrosobenzene:NADP+ oxidoreductase (rxn31962_c), EC 1.7.1.-
   Nitrobenzol + NADPH + H+ <-> Nitrosobenzene + H2O + NADP  (cytosol)
   Genes: ag:AAK26512

9. hydroxylaminobenzene:NADP+ oxidoreductase (rxn32220_c), EC 1.7.1.-
   NADPH + H+ + Nitrosobenzene <-> N-Hydroxyarylamine + NADP  (cytosol)
   Genes: ag:AAK26512

10. Benzoyl phosphate phosphohydrolase (rxn01034_c), EC 3.6.1.7
   Benzoyl phosphate + H2O -> Phosphate + H+ + Benzoate  (cytosol)
   Genes: pecq:AD017_30410 or mit:OCO_36180